Cardiolipin Biosynthesis CL(i-12:0/a-13:0/i-14:0/i-15:0)[rac] (SMP0589248)

Organism: Rattus norvegicus
Category: Metabolite Pathway / Metabolic
Propagated by homology from SMP0357043

Summary:
Cardiolipin (CL) is an important component of the inner mitochondrial membrane where it constitutes about 20% of the total lipid composition. It is essential for the optimal function of numerous enzymes that are involved in mitochondrial energy metabolism (Wikipedia). Cardiolipin biosynthesis occurs mainly in the mitochondria, but there also exists an alternative synthesis route for CDP-diacylglycerol that takes place in the endoplasmic reticulum. This second route may supplement this pathway. All membrane-localized enzymes are coloured dark green in the image. First, dihydroxyacetone phosphate (or glycerone phosphate) from glycolysis is used by the cytosolic enzyme glycerol-3-phosphate dehydrogenase [NAD(+)] to synthesize sn-glycerol 3-phosphate. Second, the mitochondrial outer membrane enzyme glycerol-3-phosphate acyltransferase esterifies an acyl-group to the sn-1 position of sn-glycerol 3-phosphate to form 1-acyl-sn-glycerol 3-phosphate (lysophosphatidic acid or LPA). Third, the enzyme 1-acyl-sn-glycerol-3-phosphate acyltransferase converts LPA into phosphatidic acid (PA or 1,2-diacyl-sn-glycerol 3-phosphate) by esterifying an acyl-group to the sn-2 position of the glycerol backbone. PA is then transferred to the inner mitochondrial membrane to continue cardiolipin synthesis. Fourth, magnesium-dependent phosphatidate cytidylyltransferase catalyzes the conversion of PA into CDP-diacylglycerol. Fifth, CDP-diacylglycerol--glycerol-3-phosphate 3-phosphatidyltransferase synthesizes phosphatidylglycerophosphate (PGP). Sixth, phosphatidylglycerophosphatase and protein-tyrosine phosphatase dephosphorylates PGP to form phosphatidylglycerol (PG). Last, cardiolipin synthase catalyzes the synthesis of cardiolipin by transferring a phosphatidyl group from a second CDP-diacylglycerol to PG. It requires a divalent metal cation cofactor.

References:
PMID 15057822, PMID 22673903, PMID 15489334, PMID 15632090